AGORA 1.03 Bacteroides oleiciplenus YIT 12058: Nucleotide salvage pathway
Organism: Bacteroides oleiciplenus YIT 12058
4 reactions and 3 genes.

- Adenine + 5-Phospho-alpha-D-ribose 1-diphosphate → AMP + Diphosphate in the cytosol. Adenine Phosphoribosyltransferase (EC 2.4.2.7, 2.4.2.8), encoded by g.27474.CDS.2443.
- Guanine + 5-Phospho-alpha-D-ribose 1-diphosphate → GMP + Diphosphate in the cytosol. Guanine Phosphoribosyltransferase (EC 2.4.2.22, 2.4.2.7, 2.4.2.8), encoded by g.27474.CDS.4573.
- Hypoxanthine + 5-Phospho-alpha-D-ribose 1-diphosphate → IMP + Diphosphate in the cytosol. Hypoxanthine Phosphoribosyltransferase (Hypoxanthine) (EC 2.4.2.8), encoded by g.27474.CDS.4573.
- 5-Phospho-alpha-D-ribose 1-diphosphate + uracil → Diphosphate + UMP in the cytosol. uracil phosphoribosyltransferase (EC 2.4.2.9), encoded by unknown gene and g.27474.CDS.5488.